Organism: Thermus thermophilus (strain ATCC 27634 / DSM 579 / HB8)
Category: Metabolite Pathway / Metabolic
Propagated by homology from SMP0641440

Summary
Phospholipids are membrane components in E. coli. The major phospholipids of E. coli are phosphatidylethanolamine, phosphatidylglycerol, and cardiolipin. All phospholipids contain sn-glycerol-3-phosphate esterified with fatty acids at the sn-1 and sn-2 positions. The reaction starts from a glycerone phosphate (dihydroxyacetone phosphate) produced in glycolysis. The glycerone phosphate is transformed into an sn-glycerol 3-phosphate (glycerol 3 phosphate) by NADPH-driven glycerol-3-phosphate dehydrogenase. sn-Glycerol 3-phosphate is transformed to a 1-acyl-sn-glycerol 3-phosphate (lysophosphatidic acid). This can be achieved by an sn-glycerol-3-phosphate acyltransferase that interacts either with a long-chain acyl-CoA or with an acyl-[acp]. The 1-acyl-sn-glycerol 3-phosphate is transformed into a 1,2-diacyl-sn-glycerol 3-phosphate (phosphatidic acid) through a 1-acylglycerol-3-phosphate O-acyltransferase. This compound is then converted into a CPD-diacylglycerol through a CTP phosphatidate cytididyltransferase. CPD-diacylglycerol can be transformed either into an L-1-phosphatidylserine or an L-1-phosphatidylglycerol-phosphate through a phosphatidylserine synthase or a phosphatidylglycerophosphate synthase, respectively. The L-1-phosphatidylserine transforms into L-1-phosphatidylethanolamine through a phosphatidylserine decarboxylase. On the other hand, L-1-phosphatidylglycerol-phosphate gets transformed into an L-1-phosphatidyl-glycerol through a phosphatidylglycerophosphatase. These 2 products combine to produce a cardiolipin and an ethanolamine. The L-1 phosphatidyl-glycerol can also interact with cardiolipin synthase resulting in a glycerol and a cardiolipin.

Pathway: Cardiolipin Biosynthesis CL(16:0/18:1(9Z)/18:1(9Z)/14:0) (SMP0676468)